MetaCyc:pyridoxal 5'-phosphate salvage I in an organism or community that the file does not name
Subsystem of Model Exported from COBRA Toolbox (emilpaulitz/PCM), a genome-scale metabolic model of an organism or community that the file does not name. It holds 6 reactions and 2 genes.

- NADP+ + Pyridoxine <=> NADPH + H+, proton + Pyridoxal in the chloroplast. pyridoxine:NADP+ 4-oxidoreductase (EC 1.1.1.65), encoded by At5g53580. Imported from aragem model, gpr from Uniprot
- H2O, water + O2, oxygen + H+, proton + Pyridoxamine phosphate => Ammonia + Hydrogen peroxide + Pyridoxal phosphate in the chloroplast. pyridoxamine-5'-phosphate:oxygen oxidoreductase (deaminating) (EC 1.4.3.5), encoded by At5g49970. Imported from aragem model, gpr from Uniprot
- Adenosine 5-triphosphate + H+, proton + Pyridoxal => Adenosine 5-diphosphate + Pyridoxal phosphate in the chloroplast. ATP:pyridoxal 5'-phosphotransferase (EC 2.7.1.35), no gene assigned. Imported from aragem model, gpr from Uniprot
- Adenosine 5-triphosphate + H+, proton + Pyridoxine => Adenosine 5-diphosphate + Pyridoxine phosphate in the chloroplast. ATP:pyridoxine 5'-phosphotransferase (EC 2.7.1.35), no gene assigned. Imported from aragem model, gpr from Uniprot
- O2, oxygen + Pyridoxine phosphate => Hydrogen peroxide + Pyridoxal phosphate in the chloroplast. pyridoxine 5'-phosphate:oxygen oxidoreductase (EC 1.4.3.5), encoded by At5g49970. Imported from aragem model, gpr from Uniprot
- Adenosine 5-triphosphate + H+, proton + Pyridoxamine => Adenosine 5-diphosphate + Pyridoxamine phosphate in the chloroplast. ATP:pyridoxal 5'-phosphotransferase (EC 2.7.1.35), no gene assigned. Imported from aragem model, gpr from Uniprot